Cardiolipin Biosynthesis CL(14:0/14:1(11Z)/20:1(13Z)/24:1(11Z)) (PW008462)

Organism: Saccharomyces cerevisiae S288C
Source: YMDB

Proteins
Probable 1-acyl-sn-glycerol-3-phosphate acyltransferase (SLC1, YDL052C, P33333); Glycerol-3-phosphate O-acyltransferase 1 (GPT1, YBL011W, P32784); Glycerol-3-phosphate O-acyltransferase 2 (GPT2, YKR067W, P36148); Lysophospholipid acyltransferase (ALE1, YOR175C, Q08548); CDP-diacylglycerol--glycerol-3-phosphate 3-phosphatidyltransferase (PGS1, YCL004W, P25578); Phosphatidate cytidylyltransferase (CDS1, YBR029C, P38221); Cardiolipin synthase (CRD1, YDL142C, Q07560); Lipase 5 (TGL5, YOR081C, Q12043); Lipase 4 (TGL4, YKR089C, P36165); Phosphatidylglycerophosphatase GEP4, mitochondrial (GEP4, YHR100C, P38812); Taz1p (N1NWI7); Cld1p (N1P9W4); Mitochondrial distribution and morphology protein 35 (MDM35, YKL053C-A, O60200); Mitochondrial distribution and morphology protein 10 (MDM10, YAL010C, P18409); Maintenance of mitochondrial morphology protein 1 (MMM1, YLL006W, P41800); Mitochondrial distribution and morphology protein 34 (MDM34, YGL219C, P53083); Phosphatidate cytidylyltransferase, mitochondrial (TAM41, YGR046W, P53230); Protein UPS1, mitochondrial (UPS1, YLR193C, Q05776); Lysophosphatidic acid:oleoyl-CoA acyltransferase 1 (LOA1, YPR139C, Q06508); Mitochondrial distribution and morphology protein 12 (MDM12, YOL009C, Q92328)

Metabolites
Coenzyme A; Glycerol 3-phosphate; Pyrophosphate; LPA(16:0/0:0); Cytidine triphosphate; Palmityl-CoA; Dihydroxyacetone phosphate; Cytidine monophosphate; NADPH; NADP; hexadec-2-enoyl-CoA; palmitoyl-CoA; hydron; water; phosphate; PA(16:0/16:1(9Z)); CL(14:0/14:1(11Z)/20:1(13Z)/24:1(11Z)); 1-MLCL(0:0/16:0/16:0/16:0); 2-MLCL(16:0/16:0/16:0/0:0); CDP-DG(14:0/14:1(11Z)); CDP-DG(20:1(13Z)/24:1(11Z)); PA(14:0/14:1(11Z)); PGP(16:0/16:0); PG(16:0/16:0); Glycerone phosphate

Reactions of these enzymes among the pathway's metabolites
1. PA(14:0/14:1(11Z)) + Hydrogen Ion + Cytidine triphosphate => Pyrophosphate + CDP-DG(14:0/14:1(11Z)); enzyme: Phosphatidate cytidylyltransferase (CDS1), Phosphatidate cytidylyltransferase, mitochondrial (TAM41)
2. CDP-DG(14:0/14:1(11Z)) + Glycerol 3-phosphate => PGP(16:0/16:0) + Hydrogen Ion + Cytidine monophosphate; enzyme: CDP-diacylglycerol--glycerol-3-phosphate 3-phosphatidyltransferase (PGS1)
3. PGP(16:0/16:0) + water => phosphate + PG(16:0/16:0); enzyme: Phosphatidylglycerophosphatase GEP4, mitochondrial (GEP4)
4. PG(16:0/16:0) + CDP-DG(20:1(13Z)/24:1(11Z)) => Cytidine monophosphate + Hydrogen Ion + CL(14:0/14:1(11Z)/20:1(13Z)/24:1(11Z)); enzyme: Cardiolipin synthase (CRD1)
5. CL(14:0/14:1(11Z)/20:1(13Z)/24:1(11Z)) => 1-MLCL(0:0/16:0/16:0/16:0); enzyme: Cld1p (N1P9W4)
6. 2-MLCL(16:0/16:0/16:0/0:0) => CL(14:0/14:1(11Z)/20:1(13Z)/24:1(11Z)); enzyme: Taz1p (N1NWI7)